Phospholipid Biosynthesis CL(12:0/14:1(11Z)/16:1(9Z)/26:1(11Z)) (PW757959)

Organism: Escherichia coli
Category: Metabolic

Summary:
Phospholipids are membrane components in E. coli. The major phospholipids of E. coli are phosphatidylethanolamine, phosphatidylglycerol and cardiolipin. All phospholipids contain sn-glycerol-3-phosphate esterified with fatty acids at the sn-1 and sn-2 positions. The reaction starts from a glycerone phosphate (dihydroxyacetone phosphate) produced in glycolysis. The glycerone phosphate is transformed to a sn-glycerol 3-phosphate (glycerol 3 phosphate) by NADPH driven glycerol-3-phosphate dehydrogenase. Sn-glycerol 3-phosphate is transformed to a 1-acyl-sn-glycerol 3-phosphate(1-oleyl-2-lyso-phosphatidate , 1-palmitoylglycerol 3-phosphate , 1-stearoyl-sn-glycerol 3-phosphate). This can be achieve by a sn-glycerol-3-phosphate 1-0-acyltransferase that interacts either with a long-chain acyl-CoA or with an acyl-[acp]. The 1-acyl-sn-glycerol 3-phosphate is transformed into a 1,2-diacyl-sn-glycerol 3-phosphate through a 1-acylglycerol-3-phosphate O-acyltransferase. This compound is then converted into a CPD-diacylglycerol through a CTP (phosphatidate cytididyltransferase. CPD-diacylglycerol can be transformed either to a L-1-phosphatidylserine or a L-1-phosphatidylglycerol-phosphate through a phosphatidylserine synthase or a phosphatidylglycerophosphate synthase respectively. The L-1-phosphatidylserine transforms into L-1-phosphatidylethanolamine through a phosphatidylserine decarboxylase, o the other hand L-1-phosphatidylglycerol-phosphate gets transformed into a L-1-phosphatidyl-glycerol through a phosphatidylglycerophosphatase. These 2 products combines produce a cardiolipin and a ethanolamine. The L-1 phosphatidyl-glycerol can also interact with cardiolipin synthase resulting in a glycerol and a cardiolipin.

References:
PMID 26443744